Path2Models BMID000000142720: Lysine biosynthesis
Organism: Candidatus Carsonella ruddii HC isolate Thao2000
10 reactions and 8 genes.
The model assigns no subsystems; reactions are grouped by the KEGG pathway of their KEGG reaction, so a group may be only a fragment of its pathway. Arrows are two-way because the pipeline did not curate directions.

- ATP + L-aspartate(1-) <=> 4-phosphonato-L-aspartic acid(2-) + ADP in the intracellular. ATP:L-aspartate 4-phosphotransferase (EC 2.7.2.4), encoded by A353_RS01085 [A353_0144]. KEGG R00480.
- H(+) + 4-phosphonato-L-aspartic acid(2-) + NADPH <=> L-aspartate 4-semialdehyde + NADP(+) + phosphate in the intracellular. L-Aspartate-4-semialdehyde:NADP+ oxidoreductase (phosphorylating) (EC 1.2.1.11), encoded by A353_RS00515 [A353_0111]. KEGG R02291.
- H(+) + NADH(2-) + L-aspartate 4-semialdehyde <=> L-homoserine zwitterion + NAD(+) in the intracellular. L-Homoserine:NAD+ oxidoreductase (EC 1.1.1.3), encoded by A353_RS00730 [A353_0160]. KEGG R01773.
- H(+) + L-aspartate 4-semialdehyde + NADPH <=> L-homoserine zwitterion + NADP(+) in the intracellular. L-homoserine:NADP+ oxidoreductase (EC 1.1.1.3), encoded by A353_RS00730 [A353_0160]. KEGG R01775.
- H(+) + NADPH + (S)-2,3-dihydrodipicolinate <=> (S)-2,3,4,5-tetrahydrodipicolinate(2-) + NADP(+) in the intracellular. 2,3,4,5-Tetrahydrodipicolinate:NADP+ oxidoreductase (EC 1.3.1.26), encoded by A353_RS00405 [A353_087]. KEGG R04199.
- H(+) + NADH(2-) + (S)-2,3-dihydrodipicolinate <=> (S)-2,3,4,5-tetrahydrodipicolinate(2-) + NAD(+) in the intracellular. 2,3,4,5-Tetrahydrodipicolinate:NAD+ oxidoreductase (EC 1.3.1.26), encoded by A353_RS00405 [A353_087]. KEGG R04198.
- H2O + (S)-2,3,4,5-tetrahydrodipicolinate(2-) + succinyl-CoA(5-) <=> CoA + L-2-succinylamino-6-oxoheptanedioate(3-) in the intracellular. Succinyl-CoA:2,3,4,5-tetrahydropyridine-2,6-dicarboxylate N-succinyltransferase (EC 2.3.1.117), encoded by A353_RS00080 [A353_018]. KEGG R04365.
- pyruvate + L-aspartate 4-semialdehyde <=> H(+) + H2O + (4S)-4-hydroxy-2,3,4,5-tetrahydro-(2S)-dipicolinate in the intracellular. L-aspartate-4-semialdehyde hydro-lyase [adding pyruvate and cyclizing; (2S,4S)-4-hydroxy-2,3,4,5-tetrahydrodipicolinate-forming] (EC 4.3.3.-, 4.3.3.7), encoded by A353_RS01080 [A353_0139]. KEGG R10147.
- (2S,6S)-2,6-diaminopimelic acid dizwitterion <=> meso-2,6-diaminopimelic acid dizwitterion in the intracellular. LL-2,6-Diaminoheptanedioate 2-epimerase (EC 5.1.1.7), encoded by A353_RS01020 [A353_0219]. KEGG R02735.
- H(+) + meso-2,6-diaminopimelic acid dizwitterion <=> CO(2) + L-lysinium(1+) in the intracellular. meso-2,6-diaminoheptanedioate carboxy-lyase (L-lysine-forming) (EC 4.1.1.20), encoded by A353_RS01015 [A353_0218]. KEGG R00451.